EMBL GEMs Lactobacillus vaccinostercus DSM 20634: Sterol Biosynthesis
Organism: Lactobacillus vaccinostercus DSM 20634
6 reactions and 3 genes.
The model file names no subsystems; reactions are grouped by the subsystem or pathway that their identifiers have in BiGG, VMH, KEGG or MetaCyc, so a group may be only a fragment of its pathway.

1. Mevalonate kinase  atp (MEVK1), EC 2.7.1.36
   ATP + R Mevalonate => ADP + H+ + R 5 Phosphomevalonate  (cytosol)
   Genes: WP_057777281.1

2. Phosphomevalonate kinase (PMEVK), EC 2.7.4.2
   ATP + R 5 Phosphomevalonate => ADP + R 5 Diphosphomevalonate  (cytosol)
   Genes: WP_057777283.1

3. Diphosphomevalonate decarboxylase (DPMVD), EC 4.1.1.33
   ATP + R 5 Diphosphomevalonate => ADP + CO2 + Isopentenyl diphosphate + Phosphate  (cytosol)
   Genes: WP_057777282.1

4. Mevalonate kinase  ctp (MEVK2), EC 2.7.1.36
   CTP + R Mevalonate => CDP + H+ + R 5 Phosphomevalonate  (cytosol)
   Genes: WP_057777281.1

5. Mevalonate kinase  gtp (MEVK3), EC 2.7.1.36
   GTP + R Mevalonate => GDP + H+ + R 5 Phosphomevalonate  (cytosol)
   Genes: WP_057777281.1

6. Mevalonate kinase  utp (MEVK4), EC 2.7.1.36
   UTP + R Mevalonate => H+ + UDP + R 5 Phosphomevalonate  (cytosol)
   Genes: WP_057777281.1